Reactions with no subsystem in Pseudomonas nitroreducens NBRC 12694
Subsystem of EMBL GEMs Pseudomonas nitroreducens NBRC 12694, a genome-scale metabolic model of Pseudomonas nitroreducens NBRC 12694. It holds 20 reactions and 17 genes.

1. Alcohol dehydrogenase (ethanol, NADP), EC 1.1.1.71
   Acetaldehyde + H+ + NADPH => Ethanol + NADP+  (cytosol)
   Genes: WP_084357273.1

2. Alcohol dehydrogenase (propanol), EC 1.1.1.202
   NAD+ + 1-Propanol <=> H+ + NADH + Propanal  (cytosol)
   Genes: ercA [WP_024762493_1] or WP_024767392.1

3. Arsenate reductase (thioredoxin), EC 1.20.4.4
   Arsenate + Reduced thioredoxin => Arsenite + H2O + Oxidized thioredoxin  (cytosol)
   Genes: WP_037013182.1

4. CYSS2, EC 2.5.1.47
   O-Acetyl-L-serine + Thiosulfate => Acetate + S-Sulfo-L-cysteine  (cytosol)
   Genes: cysM [WP_037010266_1]

5. 3 hydroxyacyl CoA dehydratase  3 hydroxydodecanoyl CoA
   (S)-3-Hydroxydodecanoyl-CoA <=> H2O + Trans Dodec 2 enoyl CoA  (cytosol)
   Genes: GJV37_RS16690 [WP_065083959_1]

6. NAD(P)H-flavin oxidoreductase, EC 1.5.1.39
   Reduced FMN + NADP+ => FMN + H+ + NADPH  (cytosol)
   Genes: msuE [WP_024762372_1]

7. Glutaredoxin reductase, EC 1.8.4.2
   Glutaredoxin (oxidized) + 2 Reduced glutathione => Glutaredoxin (reduced) + Oxidized glutathione  (cytosol)
   Genes: grxC [WP_024762249_1] or grxD [WP_024765398_1]

8. 3-ketoacyl-CoA thiolase, EC 2.3.1.9
   3-Oxohexanoyl-CoA + CoA => Acetyl-CoA + Butanoyl-CoA  (cytosol)
   Genes: GJV37_RS22315 [WP_037017360_1] or WP_065084888.1 or WP_084359743.1 or WP_089285774.1

9. Hydroxymethylglutaryl CoA synthase (ir), EC 2.3.3.10
   Acetoacetyl-CoA + Acetyl-CoA + H2O => CoA + H+ + Hydroxymethylglutaryl CoA  (cytosol)

10. 3-ketoacyl-CoA thiolase, EC 2.3.1.9
   3-Oxooctanoyl-CoA + CoA => Acetyl-CoA + Hexanoyl-CoA (n-C6:0CoA)  (cytosol)
   Genes: GJV37_RS22315 [WP_037017360_1] or WP_065084888.1 or WP_084359743.1

11. 3-ketoacyl-CoA thiolase, EC 2.3.1.9
   3-Oxodecanoyl-CoA + CoA => Acetyl-CoA + Octanoyl-CoA (n-C8:0CoA)  (cytosol)
   Genes: GJV37_RS22315 [WP_037017360_1] or WP_065084888.1 or WP_084359743.1

12. 3-ketoacyl-CoA thiolase, EC 2.3.1.9
   3-Oxododecanoyl-CoA + CoA => Acetyl-CoA + Decanoyl-CoA (n-C10:0CoA)  (cytosol)
   Genes: GJV37_RS22315 [WP_037017360_1] or WP_065084888.1 or WP_084359743.1

13. 3-ketoacyl-CoA thiolase, EC 2.3.1.9
   3-Oxotetradecanoyl-CoA + CoA => Acetyl-CoA + Dodecanoyl-CoA (n-C12:0CoA)  (cytosol)
   Genes: GJV37_RS22315 [WP_037017360_1] or WP_065084888.1 or WP_084359743.1

14. 3-ketoacyl-CoA thiolase, EC 2.3.1.9
   3-Oxohexadecanoyl-CoA + CoA => Acetyl-CoA + Tetradecanoyl-CoA (n-C14:0CoA)  (cytosol)
   Genes: GJV37_RS22315 [WP_037017360_1] or WP_065084888.1 or WP_084359743.1

15. NADH oxidase, EC 1.6.3.3
   H+ + NADH + O2 => Hydrogen peroxide + NAD+  (cytosol)
   Genes: WP_084358089.1 and WP_084359439.1

16. Xylose isomerase, EC 5.3.1.5
   D-Fructose => D-Glucose  (cytosol)

17. Cysteine lyase (nadph)
   L-Cysteine + H+ + NADPH => L-Alanine + Hydrogen sulfide + NADP+  (cytosol)
   Genes: WP_084357370.1

18. Biomass reaction
   0.000215957 10-Formyltetrahydrofolate + 0.497466 L-Alanine + 0.000215957 S-Adenosyl-L-methionine + 0.286451 L-Arginine + 0.233442 L-Asparagine + 0.233442 L-Aspartate + 52.4155 ATP + 0.00504062 Calcium + 0.00504062 Chloride + 0.000557809 CoA + 9.68419e-05 Co2+ + 0.129292 CTP + 0.000686609 Cu2+ + 0.0886878 L-Cysteine + 0.0253397 DATP + 0.0261638 DCTP + 0.0261638 DGTP + 0.0253397 DTTP + 0.000215957 FAD + 0.00650293 Fe2+ + 0.00756142 Fe3+ + 0.254849 L-Glutamine + 0.254849 L-Glutamate + 0.59329 Glycine + 0.208303 GTP + 47.0666 H2O + 0.0917461 L-Histidine + 0.281354 L-Isoleucine + 0.189029 Potassium + 0.436303 L-Leucine + 0.332324 L-Lysine + 0.148832 L-Methionine + 0.00840103 Magnesium + 0.000215957 5,10-Methylenetetrahydrofolate + 0.000669178 Mn2+ + 9.68419e-05 Menaquinol 8 + 0.00177318 NAD+ + 0.000432883 NADP+ + 0.179414 L-Phenylalanine + 0.214074 L-Proline + 0.000215957 Pyridoxal 5'-phosphate + 0.000215957 Riboflavin + 0.208977 L-Serine + 0.004201 Sulfate + 0.000215957 5,6,7,8-Tetrahydrofolate + 0.000215957 Thiamine diphosphate + 0.245675 L-Threonine + 0.0550478 L-Tryptophan + 0.133541 L-Tyrosine + 0.0968419 Undecaprenyl-diphospho-N-acetylmuramoyl-(N-acetylglucosamine)-L-ala-D-glu-meso-2,6-diaminopimeloyl-D-ala-D-ala + 0.139553 UTP + 0.409798 L-Valine + 0.000330231 Zinc => 52.2462 ADP + 52.2462 H+ + 52.242 Phosphate + 0.749462 Diphosphate  (cytosol)

19. Cystathionine g lyase
   H2O + L Cystathionine => 2-Oxobutanoate + L-Cysteine + Ammonium  (cytosol)
   Genes: WP_084358552.1

20. O succinylhomoserine lyase  L cysteine
   L-Cysteine + O-Succinyl-L-homoserine => H+ + Succinate + L Cystathionine  (cytosol)

Genes: WP_084357273.1, ercA, WP_024767392.1, WP_037013182.1, WP_084357370.1, cysM, WP_084358552.1, GJV37_RS16690, msuE, grxC, grxD, GJV37_RS22315, WP_065084888.1, WP_084359743.1, WP_089285774.1, WP_084358089.1, WP_084359439.1